28188.12 (emmamglass/ProbioticsAndWomensHealth): Thiamine metabolism
Organism: Capnocytophaga canimorsus
5 reactions and 6 genes.
The model file names no subsystems; reactions are grouped by the subsystem or pathway that their identifiers have in BiGG, VMH, KEGG or MetaCyc, so a group may be only a fragment of its pathway.
The model names genes by KEGG entries, such as ccm:Ccan_01650. These are probably homologs, not this organism's own genes.

1. glycine oxidase, EC 1.4.3.19
   Glycine → Iminoglycine + 2 H+  (cytosol)
   Genes: ccm:Ccan_01650

2. 1-Deoxy-D-Xylulose-5-Phosphate Synthase, EC 2.2.1.7
   Pyruvate + H+ + Glyceraldehyde3-phosphate → 1-deoxy-D-xylulose5-phosphate + CO2  (cytosol)
   Genes: ccm:Ccan_18650

3. ATP:thiamin-phosphate phosphotransferase, EC 2.7.4.16
   Thiamine phosphate + ATP → ADP + TPP  (cytosol)
   Genes: ccm:Ccan_23540

4. Thiamin Diphosphate Phosphohydrolase, EC 3.6.1.15
   H2O + TPP ⇌ Phosphate + H+ + Thiamine phosphate  (cytosol)
   Genes: ccm:Ccan_02190 or psuu:Psuf_007680

5. Rxnqt-4191.D, EC 3.1.3.-, 3.1.3.100, 3.1.3.2
   H2O + Thiamine phosphate → Thiamin + Phosphate + H+  (cytosol)
   Genes: ccm:Ccan_15370 or ccm:Ccan_02190 or psuu:Psuf_007680